Pathway: Arginine biosynthesis - Brucella canis Oliveri
KEGG pathway bol00220
Organism: Brucella canis Oliveri (Prokaryotes > Bacteria > Alphaproteobacteria > Brucella)
Genes are placed on KEGG's reference pathway by orthology. The organism may not use every step.
Class: Metabolism > Amino acid metabolism

## Ornithine biosynthesis, glutamate => ornithine (module M00028, complete in this genome)
1) L-Glutamate => N-Acetyl-L-glutamate. Acetyl-CoA + L-Glutamate <=> CoA + N-Acetyl-L-glutamate (R00259, EC 2.3.1.1). Catalysed by glutamate N-acetyltransferase / amino-acid N-acetyltransferase: argJ (BCOUA_I1941).
2) N-Acetyl-L-glutamate => N-Acetyl-L-glutamate 5-phosphate. ATP + N-Acetyl-L-glutamate <=> ADP + N-Acetyl-L-glutamate 5-phosphate (R02649, EC 2.7.2.8). Catalysed by acetylglutamate kinase: argB (BCOUA_II1025).
3) N-Acetyl-L-glutamate 5-phosphate => N-Acetyl-L-glutamate 5-semialdehyde. N-Acetyl-L-glutamate 5-semialdehyde + Orthophosphate + NADP+ <=> N-Acetyl-L-glutamate 5-phosphate + NADPH + H+ (R03443, EC 1.2.1.38). Catalysed by N-acetyl-gamma-glutamyl-phosphate reductase: argC (BCOUA_I0788).
4) N-Acetyl-L-glutamate 5-semialdehyde => N-Acetylornithine. N-Acetylornithine + 2-Oxoglutarate <=> N-Acetyl-L-glutamate 5-semialdehyde + L-Glutamate (R02283, EC 2.6.1.11). Catalysed by acetylornithine/N-succinyldiaminopimelate aminotransferase: BCOUA_I0301.
5) N-Acetylornithine <=> L-Ornithine. N-Acetylornithine + L-Glutamate <=> L-Ornithine + N-Acetyl-L-glutamate (R02282, EC 2.3.1.35). Catalysed by glutamate N-acetyltransferase / amino-acid N-acetyltransferase: argJ.

## Arginine biosynthesis, ornithine => arginine (module M00844, complete in this genome)
1) Carbamoyl phosphate + L-Ornithine => L-Citrulline. Carbamoyl phosphate + L-Ornithine <=> Orthophosphate + L-Citrulline (R01398, EC 2.1.3.3). Catalysed by ornithine carbamoyltransferase: argF (BCOUA_I0302).
2) L-Citrulline + L-Aspartate => N-(L-Arginino)succinate. ATP + L-Citrulline + L-Aspartate <=> AMP + Diphosphate + N-(L-Arginino)succinate (R01954, EC 6.3.4.5). Catalysed by argininosuccinate synthase: argG (BCOUA_I0074).
3) N-(L-Arginino)succinate => L-Arginine + Fumarate. N-(L-Arginino)succinate <=> Fumarate + L-Arginine (R01086, EC 4.3.2.1). Catalysed by argininosuccinate lyase: argH (BCOUA_I1981).

## Ornithine-ammonia cycle (module M00978, partly present)
1) Ammonia => L-Glutamine. ATP + L-Glutamate + Ammonia <=> ADP + Orthophosphate + L-Glutamine (R00253, EC 6.3.1.2). Catalysed by glutamine synthetase: glnA (BCOUA_I1004), BCOUA_II0732, BCOUA_II0768.
2) L-Glutamine => Carbamoyl phosphate. 2 ATP + L-Glutamine + HCO3- + H2O <=> 2 ADP + Orthophosphate + L-Glutamate + Carbamoyl phosphate (R00575, EC 6.3.5.5). Catalysed by carbamoyl-phosphate synthase large subunit: carB (BCOUA_I1488); carbamoyl-phosphate synthase small subunit: carA (BCOUA_I1483).
3) Carbamoyl phosphate => L-Citrulline. Reaction R01398 (argF), as in step 1 of module M00844.
4) L-Citrulline => N-(L-Arginino)succinate. Reaction R01954 (argG), as in step 2 of module M00844.
5) N-(L-Arginino)succinate => L-Arginine. Reaction R01086 (argH), as in step 3 of module M00844.
6) L-Arginine => CO2 + Ammonia. Reaction R13308. No gene is listed for this step.

## Further reactions
L-Arginine => L-Ornithine + Urea. L-Arginine + H2O <=> L-Ornithine + Urea (R00551, EC 3.5.3.1). Catalysed by arginase: rocF (BCOUA_II0900).
L-Glutamate <=> Ammonia. L-Glutamate + NAD+ + H2O <=> 2-Oxoglutarate + Ammonia + NADH + H+ (R00243, EC 1.4.1.2). Catalysed by glutamate dehydrogenase: BCOUA_I1819.
L-Glutamate <=> Ammonia. L-Glutamate + NADP+ + H2O <=> 2-Oxoglutarate + Ammonia + NADPH + H+ (R00248, EC 1.4.1.4). Catalysed by glutamate dehydrogenase (NADP+): BCOUA_I0227.
L-Glutamine => Ammonia. L-Glutamine + H2O <=> L-Glutamate + Ammonia (R00256, EC 3.5.1.2, 6.3.5.5). Catalysed by glutaminase: BCOUA_II0340; carbamoyl-phosphate synthase large subunit: carB; carbamoyl-phosphate synthase small subunit: carA; phosphoribosylformylglycinamidine synthase subunit PurQ / glutaminase: purQ (BCOUA_I0840).
Urea => Ammonia + HCO3-. Urea + 2 H2O <=> HCO3- + 2 Ammonia (R13420, EC 3.5.1.5). Catalysed by urease subunit alpha: ureC-1 (BCOUA_I0270), ureC-2 (BCOUA_I1358); urease subunit beta: ureB-1 (BCOUA_I0269), ureB-2 (BCOUA_I1357); urease subunit gamma: ureA-1 (BCOUA_I0268), ureA-2 (BCOUA_I1356).
2-Oxoglutarate => L-Glutamate. L-Aspartate + 2-Oxoglutarate <=> Oxaloacetate + L-Glutamate (R00355, EC 2.6.1.1). Catalysed by aspartate aminotransferase: aspC (BCOUA_I1495).

## Modules complete in this genome
Ornithine biosynthesis, glutamate => ornithine (M00028)
Arginine biosynthesis, ornithine => arginine (M00844)
